Pathway: Metabolic pathways - Bosea sp. PAMC 26642 (part 2 of 9)
KEGG pathway bop01100
Organism: Bosea sp. PAMC 26642 (Prokaryotes > Bacteria > Alphaproteobacteria > Allobosea)
Projected from a reference pathway through KEGG orthologs, so not all of it need apply to this organism.

De novo purine biosynthesis, PRPP + glutamine => IMP (module M00048, complete in this genome):
(4) 5'-Phosphoribosyl-N-formylglycinamide <=> 2-(Formamido)-N1-(5'-phosphoribosyl)acetamidine. ATP + 5'-Phosphoribosyl-N-formylglycinamide + L-Glutamine + H2O <=> ADP + Orthophosphate + 2-(Formamido)-N1-(5'-phosphoribosyl)acetamidine + L-Glutamate (R04463, EC 6.3.5.3). Catalysed by phosphoribosylformylglycinamidine synthase subunit PurS: AXW83_18995; phosphoribosylformylglycinamidine synthase subunit PurQ / glutaminase: AXW83_19000; phosphoribosylformylglycinamidine synthase subunit PurL: AXW83_16460.
(5) 2-(Formamido)-N1-(5'-phosphoribosyl)acetamidine <=> Aminoimidazole ribotide. ATP + 2-(Formamido)-N1-(5'-phosphoribosyl)acetamidine <=> ADP + Orthophosphate + Aminoimidazole ribotide (R04208, EC 6.3.3.1). Catalysed by phosphoribosylformylglycinamidine cyclo-ligase: AXW83_05705.
(6) Aminoimidazole ribotide <=> 5-Carboxyamino-1-(5-phospho-D-ribosyl)imidazole. ATP + Aminoimidazole ribotide + HCO3- <=> ADP + Orthophosphate + 5-Carboxyamino-1-(5-phospho-D-ribosyl)imidazole (R07404, EC 6.3.4.18). Catalysed by 5-(carboxyamino)imidazole ribonucleotide synthase: AXW83_14015.
(7) 5-Carboxyamino-1-(5-phospho-D-ribosyl)imidazole <=> 1-(5-Phospho-D-ribosyl)-5-amino-4-imidazolecarboxylate (R07405, EC 5.4.99.18). Catalysed by 5-(carboxyamino)imidazole ribonucleotide mutase: purE (AXW83_14010).
(8) 1-(5-Phospho-D-ribosyl)-5-amino-4-imidazolecarboxylate <=> 1-(5'-Phosphoribosyl)-5-amino-4-(N-succinocarboxamide)-imidazole. ATP + 1-(5-Phospho-D-ribosyl)-5-amino-4-imidazolecarboxylate + L-Aspartate <=> ADP + Orthophosphate + 1-(5'-Phosphoribosyl)-5-amino-4-(N-succinocarboxamide)-imidazole (R04591, EC 6.3.2.6). Catalysed by phosphoribosylaminoimidazole-succinocarboxamide synthase: AXW83_09305, AXW83_18985.
(9) 1-(5'-Phosphoribosyl)-5-amino-4-(N-succinocarboxamide)-imidazole <=> 1-(5'-Phosphoribosyl)-5-amino-4-imidazolecarboxamide. 1-(5'-Phosphoribosyl)-5-amino-4-(N-succinocarboxamide)-imidazole <=> Fumarate + 1-(5'-Phosphoribosyl)-5-amino-4-imidazolecarboxamide (R04559, EC 4.3.2.2). Catalysed by adenylosuccinate lyase: AXW83_09475.
(10) 1-(5'-Phosphoribosyl)-5-amino-4-imidazolecarboxamide <=> 1-(5'-Phosphoribosyl)-5-formamido-4-imidazolecarboxamide. 10-Formyltetrahydrofolate + 1-(5'-Phosphoribosyl)-5-amino-4-imidazolecarboxamide <=> Tetrahydrofolate + 1-(5'-Phosphoribosyl)-5-formamido-4-imidazolecarboxamide (R04560, EC 2.1.2.3). Catalysed by phosphoribosylaminoimidazolecarboxamide formyltransferase / IMP cyclohydrolase: purH (AXW83_18570).
(11) 1-(5'-Phosphoribosyl)-5-formamido-4-imidazolecarboxamide <=> IMP. IMP + H2O <=> 1-(5'-Phosphoribosyl)-5-formamido-4-imidazolecarboxamide (R01127, EC 3.5.4.10). Catalysed by phosphoribosylaminoimidazolecarboxamide formyltransferase / IMP cyclohydrolase: purH.

Histidine biosynthesis, PRPP => histidine (module M00026, complete in this genome):
(1) 5-Phospho-alpha-D-ribose 1-diphosphate <=> 1-(5-Phospho-D-ribosyl)-ATP. 1-(5-Phospho-D-ribosyl)-ATP + Diphosphate <=> ATP + 5-Phospho-alpha-D-ribose 1-diphosphate (R01071, EC 2.4.2.17). Catalysed by ATP phosphoribosyltransferase: AXW83_01140; ATP phosphoribosyltransferase regulatory subunit: AXW83_01145.
(2) 1-(5-Phospho-D-ribosyl)-ATP <=> Phosphoribosyl-AMP. 1-(5-Phospho-D-ribosyl)-ATP + H2O <=> Phosphoribosyl-AMP + Diphosphate (R04035, EC 3.6.1.31). Catalysed by phosphoribosyl-ATP pyrophosphohydrolase: AXW83_14735, AXW83_19600.
(3) Phosphoribosyl-AMP <=> 5-(5-Phospho-D-ribosylaminoformimino)-1-(5-phosphoribosyl)-imidazole-4-carboxamide. Phosphoribosyl-AMP + H2O <=> 5-(5-Phospho-D-ribosylaminoformimino)-1-(5-phosphoribosyl)-imidazole-4-carboxamide (R04037, EC 3.5.4.19). Catalysed by phosphoribosyl-AMP cyclohydrolase: AXW83_09090.
(4) 5-(5-Phospho-D-ribosylaminoformimino)-1-(5-phosphoribosyl)-imidazole-4-carboxamide <=> N-(5'-Phospho-D-1'-ribulosylformimino)-5-amino-1-(5''-phospho-D-ribosyl)-4-imidazolecarboxamide (R04640, EC 5.3.1.16). Catalysed by phosphoribosylformimino-5-aminoimidazole carboxamide ribotide isomerase: AXW83_19580.
(5) N-(5'-Phospho-D-1'-ribulosylformimino)-5-amino-1-(5''-phospho-D-ribosyl)-4-imidazolecarboxamide <=> D-erythro-1-(Imidazol-4-yl)glycerol 3-phosphate. N-(5'-Phospho-D-1'-ribulosylformimino)-5-amino-1-(5''-phospho-D-ribosyl)-4-imidazolecarboxamide + L-Glutamine <=> D-erythro-1-(Imidazol-4-yl)glycerol 3-phosphate + 1-(5'-Phosphoribosyl)-5-amino-4-imidazolecarboxamide + L-Glutamate (R04558, EC 4.3.2.10). Catalysed by imidazole glycerol-phosphate synthase subunit HisF: AXW83_19595; imidazole glycerol-phosphate synthase subunit HisH: AXW83_19575.
(6) D-erythro-1-(Imidazol-4-yl)glycerol 3-phosphate <=> 3-(Imidazol-4-yl)-2-oxopropyl phosphate. D-erythro-1-(Imidazol-4-yl)glycerol 3-phosphate <=> 3-(Imidazol-4-yl)-2-oxopropyl phosphate + H2O (R03457, EC 4.2.1.19). Catalysed by imidazoleglycerol-phosphate dehydratase: AXW83_19565.
(7) 3-(Imidazol-4-yl)-2-oxopropyl phosphate <=> L-Histidinol phosphate. L-Histidinol phosphate + 2-Oxoglutarate <=> 3-(Imidazol-4-yl)-2-oxopropyl phosphate + L-Glutamate (R03243, EC 2.6.1.9). Catalysed by histidinol-phosphate aminotransferase: AXW83_25280.
(8) L-Histidinol phosphate <=> L-Histidinol. L-Histidinol phosphate + H2O <=> L-Histidinol + Orthophosphate (R03013, EC 3.1.3.15). Catalysed by histidinol-phosphatase: AXW83_16535.
(9) L-Histidinol <=> L-Histidinal. L-Histidinol + NAD+ <=> L-Histidinal + NADH + H+ (R03012, EC 1.1.1.23). Catalysed by histidinol dehydrogenase: AXW83_25885.
(10) L-Histidinal <=> L-Histidine. L-Histidinal + H2O + NAD+ <=> L-Histidine + NADH + H+ (R01163, EC 1.1.1.23). Catalysed by histidinol dehydrogenase: AXW83_25885.

Lysine biosynthesis, succinyl-DAP pathway, aspartate => lysine (module M00016, complete in this genome):
(1) L-Aspartate <=> 4-Phospho-L-aspartate. ATP + L-Aspartate <=> ADP + 4-Phospho-L-aspartate (R00480, EC 2.7.2.4). Catalysed by aspartate kinase: AXW83_03415.
(2) 4-Phospho-L-aspartate <=> L-Aspartate 4-semialdehyde. L-Aspartate 4-semialdehyde + Orthophosphate + NADP+ <=> 4-Phospho-L-aspartate + NADPH + H+ (R02291, EC 1.2.1.11). Catalysed by aspartate-semialdehyde dehydrogenase: AXW83_18895.
(3) L-Aspartate 4-semialdehyde <=> (2S,4S)-4-Hydroxy-2,3,4,5-tetrahydrodipicolinate. L-Aspartate 4-semialdehyde + Pyruvate <=> (2S,4S)-4-Hydroxy-2,3,4,5-tetrahydrodipicolinate + H2O (R10147, EC 4.3.3.7). Catalysed by 4-hydroxy-tetrahydrodipicolinate synthase: AXW83_03530, AXW83_12595, AXW83_14830, AXW83_15835, AXW83_19740, AXW83_21660, AXW83_25700.
(4) (2S,4S)-4-Hydroxy-2,3,4,5-tetrahydrodipicolinate <=> 2,3,4,5-Tetrahydrodipicolinate. 2,3,4,5-Tetrahydrodipicolinate + NAD+ + H2O <=> (2S,4S)-4-Hydroxy-2,3,4,5-tetrahydrodipicolinate + NADH + H+ (R04198, EC 1.17.1.8). Catalysed by 4-hydroxy-tetrahydrodipicolinate reductase: AXW83_11305, AXW83_24880. Alternatively: 2,3,4,5-Tetrahydrodipicolinate + NADP+ + H2O <=> (2S,4S)-4-Hydroxy-2,3,4,5-tetrahydrodipicolinate + NADPH + H+ (R04199, EC 1.17.1.8). Catalysed by 4-hydroxy-tetrahydrodipicolinate reductase: AXW83_11305, AXW83_24880.
(5) 2,3,4,5-Tetrahydrodipicolinate <=> N-Succinyl-2-L-amino-6-oxoheptanedioate. Succinyl-CoA + 2,3,4,5-Tetrahydrodipicolinate + H2O <=> CoA + N-Succinyl-2-L-amino-6-oxoheptanedioate (R04365, EC 2.3.1.117). Catalysed by 2,3,4,5-tetrahydropyridine-2,6-dicarboxylate N-succinyltransferase: AXW83_22020.
(6) N-Succinyl-2-L-amino-6-oxoheptanedioate <=> N-Succinyl-LL-2,6-diaminoheptanedioate. N-Succinyl-LL-2,6-diaminoheptanedioate + 2-Oxoglutarate <=> N-Succinyl-2-L-amino-6-oxoheptanedioate + L-Glutamate (R04475, EC 2.6.1.17). Catalysed by acetylornithine/N-succinyldiaminopimelate aminotransferase: AXW83_20600; N-succinyldiaminopimelate aminotransferase: AXW83_19680.
(7) N-Succinyl-LL-2,6-diaminoheptanedioate <=> LL-2,6-Diaminoheptanedioate. N-Succinyl-LL-2,6-diaminoheptanedioate + H2O <=> Succinate + LL-2,6-Diaminoheptanedioate (R02734, EC 3.5.1.18). Catalysed by succinyl-diaminopimelate desuccinylase: AXW83_24960.
(8) LL-2,6-Diaminoheptanedioate <=> meso-2,6-Diaminoheptanedioate (R02735, EC 5.1.1.7). Catalysed by diaminopimelate epimerase: AXW83_11115.
(9) meso-2,6-Diaminoheptanedioate <=> L-Lysine. meso-2,6-Diaminoheptanedioate <=> L-Lysine + CO2 (R00451, EC 4.1.1.20). Catalysed by diaminopimelate decarboxylase: AXW83_16365.

Methionine biosynthesis, aspartate => homoserine => methionine (module M00017, complete in this genome):
(1) L-Aspartate <=> 4-Phospho-L-aspartate. Reaction R00480 (AXW83_03415), as in step 1 of module M00016.
(2) 4-Phospho-L-aspartate <=> L-Aspartate 4-semialdehyde. Reaction R02291 (AXW83_18895), as in step 2 of module M00016.
(3) L-Aspartate 4-semialdehyde <=> L-Homoserine. L-Homoserine + NAD+ <=> L-Aspartate 4-semialdehyde + NADH + H+ (R01773, EC 1.1.1.3). Catalysed by homoserine dehydrogenase: AXW83_04020. Alternatively: L-Homoserine + NADP+ <=> L-Aspartate 4-semialdehyde + NADPH + H+ (R01775, EC 1.1.1.3). Catalysed by homoserine dehydrogenase: AXW83_04020.
(4) L-Homoserine <=> O-Succinyl-L-homoserine. Succinyl-CoA + L-Homoserine <=> CoA + O-Succinyl-L-homoserine (R01777, EC 2.3.1.46). Catalysed by homoserine O-acetyltransferase/O-succinyltransferase: AXW83_03095, AXW83_14445, metX (AXW83_25265).
(5) O-Succinyl-L-homoserine <=> L-Cystathionine. O-Succinyl-L-homoserine + L-Cysteine <=> L-Cystathionine + Succinate (R03260, EC 2.5.1.48). Catalysed by cystathionine gamma-synthase: AXW83_04285, AXW83_17420.
(6) From the product of step 3: L-Homoserine <=> O-Phospho-L-homoserine. ATP + L-Homoserine <=> ADP + O-Phospho-L-homoserine (R01771, EC 2.7.1.39). Catalysed by homoserine kinase type II: AXW83_00335.
(7) O-Phospho-L-homoserine <=> L-Cystathionine. Reaction R13363. No gene is listed for this step.
(8) L-Cystathionine <=> L-Homocysteine. L-Cystathionine + H2O <=> L-Homocysteine + Ammonia + Pyruvate (R01286, EC 4.4.1.13). Catalysed by cysteine-S-conjugate beta-lyase: AXW83_05815.
(9) L-Homocysteine <=> L-Methionine. 5-Methyltetrahydrofolate + L-Homocysteine <=> Tetrahydrofolate + L-Methionine (R00946, EC 2.1.1.13). Catalysed by 5-methyltetrahydrofolate--homocysteine methyltransferase: AXW83_10530. Alternatively: 5-Methyltetrahydropteroyltri-L-glutamate + L-Homocysteine <=> Tetrahydropteroyltri-L-glutamate + L-Methionine (R04405, EC 2.1.1.14). Catalysed by 5-methyltetrahydropteroyltriglutamate--homocysteine methyltransferase: AXW83_10830.

Gluconeogenesis, oxaloacetate => fructose-6P (module M00003, complete in this genome):
(1) Oxaloacetate <=> Phosphoenolpyruvate. ATP + Oxaloacetate <=> ADP + Phosphoenolpyruvate + CO2 (R00341, EC 4.1.1.49). Catalysed by phosphoenolpyruvate carboxykinase (ATP): AXW83_20770.
(2) Phosphoenolpyruvate <=> 2-Phospho-D-glycerate. 2-Phospho-D-glycerate <=> Phosphoenolpyruvate + H2O (R00658, EC 4.2.1.11). Catalysed by enolase 1/2/3: eno (AXW83_05915).
(3) 2-Phospho-D-glycerate <=> 3-Phospho-D-glycerate (R01518, EC 5.4.2.12). Catalysed by 2,3-bisphosphoglycerate-independent phosphoglycerate mutase: AXW83_13725.
(4) 3-Phospho-D-glycerate <=> 3-Phospho-D-glyceroyl phosphate. ATP + 3-Phospho-D-glycerate <=> ADP + 3-Phospho-D-glyceroyl phosphate (R01512, EC 2.7.2.3). Catalysed by phosphoglycerate kinase: pgk (AXW83_13895).
(5) 3-Phospho-D-glyceroyl phosphate <=> D-Glyceraldehyde 3-phosphate. D-Glyceraldehyde 3-phosphate + Orthophosphate + NAD+ <=> 3-Phospho-D-glyceroyl phosphate + NADH + H+ (R01061, EC 1.2.1.12). Catalysed by glyceraldehyde 3-phosphate dehydrogenase (phosphorylating): gapA (AXW83_13885).
(6) D-Glyceraldehyde 3-phosphate <=> Glycerone phosphate (R01015, EC 5.3.1.1). Catalysed by triosephosphate isomerase (TIM): AXW83_07200.
(7) Glycerone phosphate + D-Glyceraldehyde 3-phosphate <=> D-Fructose 1,6-bisphosphate. D-Fructose 1,6-bisphosphate <=> Glycerone phosphate + D-Glyceraldehyde 3-phosphate (R01068, EC 4.1.2.13). Catalysed by fructose-bisphosphate aldolase, class II: AXW83_13905, AXW83_23765.
(8) D-Fructose 1,6-bisphosphate <=> D-Fructose 6-phosphate. D-Fructose 1,6-bisphosphate + H2O <=> D-Fructose 6-phosphate + Orthophosphate (R00762, EC 3.1.3.11). Catalysed by fructose-1,6-bisphosphatase II / sedoheptulose-1,7-bisphosphatase: glpX (AXW83_04025).

UDP-MurNAc biosynthesis, Fru-6P => UDP-MurNAc (module M00995, complete in this genome):
(1) D-Fructose 6-phosphate <=> D-Glucosamine 6-phosphate. L-Glutamine + D-Fructose 6-phosphate <=> L-Glutamate + D-Glucosamine 6-phosphate (R00768, EC 2.6.1.16). Catalysed by glutamine---fructose-6-phosphate transaminase (isomerizing): AXW83_07260.
(2) D-Glucosamine 6-phosphate <=> alpha-D-Glucosamine 1-phosphate. alpha-D-Glucosamine 1-phosphate <=> D-Glucosamine 6-phosphate (R02060, EC 5.4.2.10). Catalysed by phosphoglucosamine mutase: glmM (AXW83_13735).
(3) alpha-D-Glucosamine 1-phosphate <=> N-Acetyl-alpha-D-glucosamine 1-phosphate. Acetyl-CoA + alpha-D-Glucosamine 1-phosphate <=> CoA + N-Acetyl-alpha-D-glucosamine 1-phosphate (R05332, EC 2.3.1.157). Catalysed by bifunctional UDP-N-acetylglucosamine pyrophosphorylase / glucosamine-1-phosphate N-acetyltransferase: glmU (AXW83_07255).
(4) N-Acetyl-alpha-D-glucosamine 1-phosphate <=> UDP-N-acetyl-alpha-D-glucosamine. UTP + N-Acetyl-alpha-D-glucosamine 1-phosphate <=> Diphosphate + UDP-N-acetyl-alpha-D-glucosamine (R00416, EC 2.7.7.23). Catalysed by bifunctional UDP-N-acetylglucosamine pyrophosphorylase / glucosamine-1-phosphate N-acetyltransferase: glmU.
(5) UDP-N-acetyl-alpha-D-glucosamine <=> UDP-N-acetyl-3-(1-carboxyvinyl)-D-glucosamine. Phosphoenolpyruvate + UDP-N-acetyl-alpha-D-glucosamine <=> UDP-N-acetyl-3-(1-carboxyvinyl)-D-glucosamine + Orthophosphate (R00660, EC 2.5.1.7). Catalysed by UDP-N-acetylglucosamine 1-carboxyvinyltransferase: AXW83_25875.
(6) UDP-N-acetyl-3-(1-carboxyvinyl)-D-glucosamine <=> UDP-N-acetylmuramate. UDP-N-acetylmuramate + NAD+ <=> UDP-N-acetyl-3-(1-carboxyvinyl)-D-glucosamine + NADH + H+ (R03191, EC 1.3.1.98). Catalysed by UDP-N-acetylmuramate dehydrogenase: AXW83_10375. Alternatively: UDP-N-acetylmuramate + NADP+ <=> UDP-N-acetyl-3-(1-carboxyvinyl)-D-glucosamine + NADPH + H+ (R03192, EC 1.3.1.98). Catalysed by UDP-N-acetylmuramate dehydrogenase: AXW83_10375.

Tryptophan biosynthesis, chorismate => tryptophan (module M00023, complete in this genome):
(1) Chorismate <=> Anthranilate. Chorismate + Ammonia <=> Anthranilate + Pyruvate + H2O (R00985, EC 4.1.3.27). Catalysed by anthranilate synthase component I: AXW83_07190, AXW83_15100; anthranilate synthase component II: AXW83_07185; anthranilate synthase: AXW83_15090. Alternatively: Chorismate + L-Glutamine <=> Anthranilate + Pyruvate + L-Glutamate (R00986, EC 4.1.3.27). Catalysed by anthranilate synthase component I: AXW83_07190, AXW83_15100; anthranilate synthase component II: AXW83_07185; anthranilate synthase: AXW83_15090.
(2) Anthranilate <=> N-(5-Phospho-D-ribosyl)anthranilate. N-(5-Phospho-D-ribosyl)anthranilate + Diphosphate <=> Anthranilate + 5-Phospho-alpha-D-ribose 1-diphosphate (R01073, EC 2.4.2.18). Catalysed by anthranilate phosphoribosyltransferase: AXW83_07180.
(3) N-(5-Phospho-D-ribosyl)anthranilate <=> 1-(2-Carboxyphenylamino)-1-deoxy-D-ribulose 5-phosphate (R03509, EC 5.3.1.24). Catalysed by phosphoribosylanthranilate isomerase: AXW83_20465.
(4) 1-(2-Carboxyphenylamino)-1-deoxy-D-ribulose 5-phosphate <=> Indoleglycerol phosphate. 1-(2-Carboxyphenylamino)-1-deoxy-D-ribulose 5-phosphate <=> Indoleglycerol phosphate + CO2 + H2O (R03508, EC 4.1.1.48). Catalysed by indole-3-glycerol phosphate synthase: AXW83_07175.
(5) Indoleglycerol phosphate <=> L-Tryptophan. L-Serine + Indoleglycerol phosphate <=> L-Tryptophan + D-Glyceraldehyde 3-phosphate + H2O (R02722, EC 4.2.1.20). Catalysed by tryptophan synthase alpha chain: trpA (AXW83_20435); tryptophan synthase beta chain: AXW83_20460.

Ornithine biosynthesis, glutamate => ornithine (module M00028, complete in this genome):
(1) L-Glutamate <=> N-Acetyl-L-glutamate. Acetyl-CoA + L-Glutamate <=> CoA + N-Acetyl-L-glutamate (R00259, EC 2.3.1.1). Catalysed by glutamate N-acetyltransferase / amino-acid N-acetyltransferase: AXW83_16430; N-acetylglutamate synthase: AXW83_14610.
(2) N-Acetyl-L-glutamate <=> N-Acetyl-L-glutamate 5-phosphate. ATP + N-Acetyl-L-glutamate <=> ADP + N-Acetyl-L-glutamate 5-phosphate (R02649, EC 2.7.2.8). Catalysed by acetylglutamate kinase: AXW83_20285.
(3) N-Acetyl-L-glutamate 5-phosphate <=> N-Acetyl-L-glutamate 5-semialdehyde. N-Acetyl-L-glutamate 5-semialdehyde + Orthophosphate + NADP+ <=> N-Acetyl-L-glutamate 5-phosphate + NADPH + H+ (R03443, EC 1.2.1.38). Catalysed by N-acetyl-gamma-glutamyl-phosphate reductase: AXW83_03980.
(4) N-Acetyl-L-glutamate 5-semialdehyde <=> N-Acetylornithine. N-Acetylornithine + 2-Oxoglutarate <=> N-Acetyl-L-glutamate 5-semialdehyde + L-Glutamate (R02283, EC 2.6.1.11). Catalysed by acetylornithine/N-succinyldiaminopimelate aminotransferase: AXW83_20600.
(5) N-Acetylornithine <=> L-Ornithine. N-Acetylornithine + H2O <=> Acetate + L-Ornithine (R00669, EC 3.5.1.16). Catalysed by acetylornithine deacetylase: AXW83_10705, AXW83_20175, AXW83_26170. Alternatively: N-Acetylornithine + L-Glutamate <=> L-Ornithine + N-Acetyl-L-glutamate (R02282, EC 2.3.1.35). Catalysed by glutamate N-acetyltransferase / amino-acid N-acetyltransferase: AXW83_16430.

Adenine ribonucleotide degradation, AMP => Urate (module M00958, complete in this genome):
(1) AMP <=> IMP. Reaction R00181. No gene is listed for this step.
(2) IMP <=> Inosine. IMP + H2O <=> Inosine + Orthophosphate (R01126, EC 3.1.3.5). Catalysed by 5'/3'-nucleotidase: AXW83_07855; 5'-nucleotidase / UDP-sugar diphosphatase: AXW83_14570.
(3) From the substrate of step 1: AMP <=> Adenosine. AMP + H2O <=> Adenosine + Orthophosphate (R00183, EC 3.1.3.5). Catalysed by 5'/3'-nucleotidase: AXW83_07855; 5'-nucleotidase / UDP-sugar diphosphatase: AXW83_14570.
(4) Adenosine <=> Inosine. Adenosine + H2O <=> Inosine + Ammonia (R01560, EC 3.5.4.4). Catalysed by purine-nucleoside/S-methyl-5'-thioadenosine phosphorylase / adenosine deaminase: AXW83_11445.
(5) Inosine <=> Hypoxanthine. Inosine + Orthophosphate <=> Hypoxanthine + alpha-D-Ribose 1-phosphate (R01863, EC 2.4.2.1). Catalysed by purine-nucleoside phosphorylase: AXW83_01540; purine-nucleoside/S-methyl-5'-thioadenosine phosphorylase / adenosine deaminase: AXW83_11445.
(6) Hypoxanthine <=> Xanthine. Hypoxanthine + NAD+ + H2O <=> Xanthine + NADH + H+ (R01768, EC 1.17.1.4). Catalysed by xanthine dehydrogenase YagR molybdenum-binding subunit: AXW83_18505, AXW83_24170; xanthine dehydrogenase YagS FAD-binding subunit: AXW83_18500, AXW83_24175; xanthine dehydrogenase small subunit: AXW83_01765; xanthine dehydrogenase large subunit: AXW83_01760; xanthine dehydrogenase YagT iron-sulfur-binding subunit: AXW83_18495, AXW83_24180.
(7) Xanthine <=> Urate. Xanthine + NAD+ + H2O <=> Urate + NADH + H+ (R02103, EC 1.17.1.4). Catalysed by xanthine dehydrogenase YagR molybdenum-binding subunit: AXW83_18505, AXW83_24170; xanthine dehydrogenase YagS FAD-binding subunit: AXW83_18500, AXW83_24175; xanthine dehydrogenase small subunit: AXW83_01765; xanthine dehydrogenase large subunit: AXW83_01760; xanthine dehydrogenase YagT iron-sulfur-binding subunit: AXW83_18495, AXW83_24180.

Guanine ribonucleotide biosynthesis, IMP => GDP,GTP (module M00050, complete in this genome):
(1) IMP <=> Xanthosine 5'-phosphate. IMP + NAD+ + H2O <=> Xanthosine 5'-phosphate + NADH + H+ (R01130, EC 1.1.1.205). Catalysed by IMP dehydrogenase: AXW83_03160.
(2) Xanthosine 5'-phosphate <=> GMP. ATP + Xanthosine 5'-phosphate + Ammonia <=> AMP + Diphosphate + GMP (R01230, EC 6.3.5.2). Catalysed by GMP synthase (glutamine-hydrolysing): guaA (AXW83_05860), AXW83_16245, AXW83_18350. Alternatively: ATP + Xanthosine 5'-phosphate + L-Glutamine + H2O <=> AMP + Diphosphate + GMP + L-Glutamate (R01231, EC 6.3.5.2). Catalysed by GMP synthase (glutamine-hydrolysing): guaA, AXW83_16245, AXW83_18350.
(3) GMP <=> GDP. ATP + GMP <=> ADP + GDP (R00332, EC 2.7.4.8). Catalysed by guanylate kinase: AXW83_06975.
(4) GDP <=> GTP. ATP + GDP <=> ADP + GTP (R00330, EC 2.7.4.6). Catalysed by nucleoside-diphosphate kinase: ndk (AXW83_05670).

Pyrimidine ribonucleotide biosynthesis, UMP => UDP/UTP,CDP/CTP (module M00052, complete in this genome):
(1) UMP <=> UDP. ATP + UMP <=> ADP + UDP (R00158, EC 2.7.4.22). Catalysed by uridylate kinase: pyrH (AXW83_07080).
(2) UDP <=> UTP. ATP + UDP <=> ADP + UTP (R00156, EC 2.7.4.6). Catalysed by nucleoside-diphosphate kinase: ndk.
(3) UTP <=> CTP. ATP + UTP + Ammonia <=> ADP + Orthophosphate + CTP (R00571, EC 6.3.4.2). Catalysed by CTP synthase: AXW83_07210. Alternatively: ATP + UTP + L-Glutamine + H2O <=> ADP + Orthophosphate + CTP + L-Glutamate (R00573, EC 6.3.4.2). Catalysed by CTP synthase: AXW83_07210.
(4) CTP <=> CDP. ATP + CDP <=> ADP + CTP (R00570, EC 2.7.4.6). Catalysed by nucleoside-diphosphate kinase: ndk.

Glucuronate degradation, glucuronate => pyruvate + glyceraldehyde-3P (module M00061, complete in this genome):
(1) D-Glucuronate <=> D-Fructuronate (R01482, EC 5.3.1.12). Catalysed by glucuronate isomerase: AXW83_14295.
(2) D-Fructuronate <=> D-Mannonate. D-Mannonate + NAD+ <=> D-Fructuronate + NADH + H+ (R02454, EC 1.1.1.57). Catalysed by fructuronate reductase: AXW83_14330.
(3) D-Mannonate <=> 2-Dehydro-3-deoxy-D-gluconate. D-Mannonate <=> 2-Dehydro-3-deoxy-D-gluconate + H2O (R05606, EC 4.2.1.8). Catalysed by mannonate dehydratase: AXW83_19675.
(4) 2-Dehydro-3-deoxy-D-gluconate <=> 2-Dehydro-3-deoxy-6-phospho-D-gluconate. ATP + 2-Dehydro-3-deoxy-D-gluconate <=> ADP + 2-Dehydro-3-deoxy-6-phospho-D-gluconate (R01541, EC 2.7.1.45). Catalysed by 2-dehydro-3-deoxygluconokinase: AXW83_11855.
(5) 2-Dehydro-3-deoxy-6-phospho-D-gluconate <=> Pyruvate + D-Glyceraldehyde 3-phosphate. 2-Dehydro-3-deoxy-6-phospho-D-gluconate <=> D-Glyceraldehyde 3-phosphate + Pyruvate (R05605, EC 4.1.2.14). Catalysed by 2-dehydro-3-deoxyphosphogluconate aldolase / (4S)-4-hydroxy-2-oxoglutarate aldolase: AXW83_26120.

Histidine degradation, histidine => N-formiminoglutamate => glutamate (module M00045, complete in this genome):
(1) L-Histidine <=> Urocanate. L-Histidine <=> Urocanate + Ammonia (R01168, EC 4.3.1.3). Catalysed by histidine ammonia-lyase: AXW83_16680, AXW83_25995.
(2) Urocanate <=> 4-Imidazolone-5-propanoate. 4-Imidazolone-5-propanoate <=> Urocanate + H2O (R02914, EC 4.2.1.49). Catalysed by urocanate hydratase: AXW83_25985.
(3) 4-Imidazolone-5-propanoate <=> N-Formimino-L-glutamate. 4-Imidazolone-5-propanoate + H2O <=> N-Formimino-L-glutamate (R02288, EC 3.5.2.7). Catalysed by imidazolonepropionase: AXW83_26000.
(4) N-Formimino-L-glutamate <=> N-Formyl-L-glutamate. N-Formimino-L-glutamate + H2O <=> N-Formyl-L-glutamate + Ammonia (R02286, EC 3.5.3.13). Catalysed by formimidoylglutamate deiminase: AXW83_26005.
(5) N-Formyl-L-glutamate <=> L-Glutamate. N-Formyl-L-glutamate + H2O <=> Formate + L-Glutamate (R00525, EC 3.5.1.68). Catalysed by N-formylglutamate deformylase: AXW83_25990.

Pentose phosphate pathway, non-oxidative phase, fructose-6P => ribose-5P (module M00007, complete in this genome):
(1) D-Fructose 6-phosphate + D-Glyceraldehyde 3-phosphate <=> D-Erythrose 4-phosphate + D-Xylulose 5-phosphate (R01067, EC 2.2.1.1). Catalysed by transketolase: AXW83_13880.
(2) D-Erythrose 4-phosphate + D-Fructose 6-phosphate <=> Sedoheptulose 7-phosphate + D-Glyceraldehyde 3-phosphate. Sedoheptulose 7-phosphate + D-Glyceraldehyde 3-phosphate <=> D-Erythrose 4-phosphate + D-Fructose 6-phosphate (R08575, EC 2.2.1.2). Catalysed by transaldolase: AXW83_25140.
(3) Sedoheptulose 7-phosphate + D-Glyceraldehyde 3-phosphate <=> D-Ribose 5-phosphate + D-Xylulose 5-phosphate (R01641, EC 2.2.1.1). Catalysed by transketolase: AXW83_13880.
(4) D-Xylulose 5-phosphate <=> D-Ribulose 5-phosphate. D-Ribulose 5-phosphate <=> D-Xylulose 5-phosphate (R01529, EC 5.1.3.1). Catalysed by ribulose-phosphate 3-epimerase: AXW83_09480.
(5) D-Ribulose 5-phosphate <=> D-Ribose 5-phosphate. D-Ribose 5-phosphate <=> D-Ribulose 5-phosphate (R01056, EC 5.3.1.6). Catalysed by ribose 5-phosphate isomerase A: AXW83_02485; ribose 5-phosphate isomerase B: AXW83_13055.

Coenzyme A biosynthesis, pantothenate => CoA (module M00120, complete in this genome):
(1) Pantothenate <=> D-4'-Phosphopantothenate. ATP + Pantothenate <=> ADP + D-4'-Phosphopantothenate (R03018, EC 2.7.1.33). Catalysed by type I pantothenate kinase: AXW83_19605.
(2) D-4'-Phosphopantothenate <=> (R)-4'-Phosphopantothenoyl-L-cysteine. CTP + D-4'-Phosphopantothenate + L-Cysteine <=> CMP + Diphosphate + (R)-4'-Phosphopantothenoyl-L-cysteine (R04231, EC 6.3.2.5). Catalysed by phosphopantothenoylcysteine decarboxylase / phosphopantothenate---cysteine ligase: AXW83_20180.
(3) (R)-4'-Phosphopantothenoyl-L-cysteine <=> Pantetheine 4'-phosphate. (R)-4'-Phosphopantothenoyl-L-cysteine <=> Pantetheine 4'-phosphate + CO2 (R03269, EC 4.1.1.36). Catalysed by phosphopantothenoylcysteine decarboxylase / phosphopantothenate---cysteine ligase: AXW83_20180.
(4) Pantetheine 4'-phosphate <=> Dephospho-CoA. ATP + Pantetheine 4'-phosphate <=> Diphosphate + Dephospho-CoA (R03035, EC 2.7.7.3). Catalysed by pantetheine-phosphate adenylyltransferase: AXW83_07030.
(5) Dephospho-CoA <=> CoA. ATP + Dephospho-CoA <=> ADP + CoA (R00130, EC 2.7.1.24). Catalysed by dephospho-CoA kinase: AXW83_19360.

Molybdenum cofactor biosynthesis, GTP => molybdenum cofactor (module M00880, complete in this genome):
(1) GTP <=> (8S)-3',8-Cyclo-7,8-dihydroguanosine 5'-triphosphate. GTP + S-Adenosyl-L-methionine + Reduced acceptor <=> (8S)-3',8-Cyclo-7,8-dihydroguanosine 5'-triphosphate + 5'-Deoxyadenosine + L-Methionine + Acceptor (R09394, EC 4.1.99.22). Catalysed by GTP 3',8-cyclase: AXW83_02435.
(2) (8S)-3',8-Cyclo-7,8-dihydroguanosine 5'-triphosphate <=> Precursor Z. (8S)-3',8-Cyclo-7,8-dihydroguanosine 5'-triphosphate + H2O <=> Precursor Z + Diphosphate (R11372, EC 4.6.1.17). Catalysed by cyclic pyranopterin monophosphate synthase: moaC (AXW83_07170).
(3) Precursor Z <=> Molybdopterin. Precursor Z + 2 Thiocarboxy-[sulfur-carrier protein] <=> Molybdopterin + 2 Sulfur-carrier protein (R09395, EC 2.8.1.12). Catalysed by molybdopterin synthase catalytic subunit: AXW83_11490.
(4) Molybdopterin <=> Adenylated molybdopterin. ATP + Molybdopterin <=> Diphosphate + Adenylated molybdopterin (R09726, EC 2.7.7.75). Catalysed by molybdopterin adenylyltransferase: AXW83_10630.
(5) Adenylated molybdopterin <=> Molybdoenzyme molybdenum cofactor. Adenylated molybdopterin + Molybdate <=> Molybdoenzyme molybdenum cofactor + AMP + H2O (R09735, EC 2.10.1.1). Catalysed by molybdopterin molybdotransferase: AXW83_00025, AXW83_07165.

Adenine ribonucleotide biosynthesis, IMP => ADP,ATP (module M00049, complete in this genome):
(1) IMP <=> N6-(1,2-Dicarboxyethyl)-AMP. GTP + IMP + L-Aspartate <=> GDP + Orthophosphate + N6-(1,2-Dicarboxyethyl)-AMP (R01135, EC 6.3.4.4). Catalysed by adenylosuccinate synthase: AXW83_16265.
(2) N6-(1,2-Dicarboxyethyl)-AMP <=> AMP. N6-(1,2-Dicarboxyethyl)-AMP <=> Fumarate + AMP (R01083, EC 4.3.2.2). Catalysed by adenylosuccinate lyase: AXW83_09475.
(3) AMP <=> ADP. ATP + AMP <=> 2 ADP (R00127, EC 2.7.4.3). Catalysed by adenylate kinase: AXW83_08510.
(4) ADP <=> ATP. ATP + NDP <=> ADP + Nucleoside triphosphate (R00331, EC 2.7.4.6). Catalysed by nucleoside-diphosphate kinase: ndk.

C1-unit interconversion, prokaryotes (module M00140, complete in this genome):
(1) Tetrahydrofolate <=> 5,10-Methylenetetrahydrofolate. 5,10-Methylenetetrahydrofolate + Glycine + H2O <=> Tetrahydrofolate + L-Serine (R00945, EC 2.1.2.1). Catalysed by glycine hydroxymethyltransferase: glyA (AXW83_03745), AXW83_09155.
(2) 5,10-Methylenetetrahydrofolate <=> 5,10-Methenyltetrahydrofolate. 5,10-Methylenetetrahydrofolate + NADP+ <=> 5,10-Methenyltetrahydrofolate + NADPH (R01220, EC 1.5.1.5). Catalysed by methylenetetrahydrofolate dehydrogenase (NADP+) / methenyltetrahydrofolate cyclohydrolase: AXW83_16125.
(3) 5,10-Methenyltetrahydrofolate <=> 10-Formyltetrahydrofolate. 5,10-Methenyltetrahydrofolate + H2O <=> 10-Formyltetrahydrofolate + H+ (R01655, EC 3.5.4.9). Catalysed by methylenetetrahydrofolate dehydrogenase (NADP+) / methenyltetrahydrofolate cyclohydrolase: AXW83_16125.
(4) 10-Formyltetrahydrofolate <=> Tetrahydrofolate. Tetrahydrofolate + Formate + ATP <=> ADP + Orthophosphate + 10-Formyltetrahydrofolate (R00943, EC 6.3.4.3). Catalysed by formate--tetrahydrofolate ligase: AXW83_13705.

Entner-Doudoroff pathway, glucose-6P => glyceraldehyde-3P + pyruvate (module M00008, complete in this genome):
(1) beta-D-Glucose 6-phosphate <=> D-Glucono-1,5-lactone 6-phosphate. beta-D-Glucose 6-phosphate + NADP+ <=> D-Glucono-1,5-lactone 6-phosphate + NADPH + H+ (R02736, EC 1.1.1.363, 1.1.1.49). Catalysed by glucose-6-phosphate 1-dehydrogenase: AXW83_26110.
(2) D-Glucono-1,5-lactone 6-phosphate <=> 6-Phospho-D-gluconate. D-Glucono-1,5-lactone 6-phosphate + H2O <=> 6-Phospho-D-gluconate (R02035, EC 3.1.1.31). Catalysed by 6-phosphogluconolactonase: AXW83_26115; 6-phosphogluconolactonase: AXW83_03325.
(3) 6-Phospho-D-gluconate <=> 2-Dehydro-3-deoxy-6-phospho-D-gluconate. 6-Phospho-D-gluconate <=> 2-Dehydro-3-deoxy-6-phospho-D-gluconate + H2O (R02036, EC 4.2.1.12). Catalysed by phosphogluconate dehydratase: AXW83_06740.
(4) 2-Dehydro-3-deoxy-6-phospho-D-gluconate <=> D-Glyceraldehyde 3-phosphate + Pyruvate. Reaction R05605 (AXW83_26120), as in step 5 of module M00061.

Glycine cleavage system (module M00621, complete in this genome):
(1) Glycine + Lipoylprotein <=> [Protein]-S8-aminomethyldihydrolipoyllysine + CO2 (R03425, EC 1.4.4.2). Catalysed by glycine cleavage system P protein (glycine dehydrogenase) subunit 1: AXW83_00445; glycine cleavage system P protein (glycine dehydrogenase) subunit 2: AXW83_00450.
(2) [Protein]-S8-aminomethyldihydrolipoyllysine + Tetrahydrofolate <=> Dihydrolipoylprotein + 5,10-Methylenetetrahydrofolate + Ammonia (R04125, EC 2.1.2.10). Catalysed by glycine cleavage system T protein (aminomethyltransferase): gcvT (AXW83_00435).
(3) Dihydrolipoylprotein <=> Lipoylprotein. Dihydrolipoylprotein + NAD+ <=> Lipoylprotein + NADH + H+ (R03815, EC 1.8.1.4). Catalysed by dihydrolipoyl dehydrogenase: AXW83_07545, AXW83_16120.
